Pyruvate metabolism in an organism or community that the file does not name
Subsystem of GCF_015550705.1 (pascalaldo/bigg_models_data), a genome-scale metabolic model of an organism or community that the file does not name. It holds 13 reactions and 26 genes.
The model file names no subsystems; reactions are grouped by the subsystem or pathway that their identifiers have in BiGG, VMH, KEGG or MetaCyc, so a group may be only a fragment of its pathway.

- Acetate + ATP <-> Acetyl phosphate + ADP in the cytosol. Acetate kinase (EC 2.7.2.1, 2.7.2.15), encoded by CLOINNGCF_015550705_02700.
- Acetyl-CoA + Phosphate <-> Acetyl phosphate + CoA in the cytosol. Phosphotransacetylase (EC 2.3.1.8), encoded by CLOINNGCF_015550705_18680.
- L-Lactate <-> D-Lactate in the cytosol. Lactate racemase (EC 5.1.2.1), encoded by CLOINNGCF_015550705_01925.
- D-Lactate + NAD+ <-> H+ + NADH + Pyruvate in the cytosol. D-lactate dehydrogenase (EC 1.1.1.28), encoded by CLOINNGCF_015550705_09915 or CLOINNGCF_015550705_11395.
- CoA + Pyruvate -> Acetyl-CoA + Formate in the cytosol. Pyruvate formate lyase (EC 2.3.1.54), encoded by CLOINNGCF_015550705_19925 or CLOINNGCF_015550705_19930 or CLOINNGCF_015550705_20875 or (CLOINNGCF_015550705_00020 and CLOINNGCF_015550705_12175) or (CLOINNGCF_015550705_00025 and CLOINNGCF_015550705_12170) or (CLOINNGCF_015550705_04465 and CLOINNGCF_015550705_12170) or (CLOINNGCF_015550705_08970 and CLOINNGCF_015550705_08975).
- Acetaldehyde + CoA + NAD+ <-> Acetyl-CoA + H+ + NADH in the cytosol. Acetaldehyde dehydrogenase (acetylating) (EC 1.2.1.10), encoded by CLOINNGCF_015550705_07030 or CLOINNGCF_015550705_19220.
- ATP [cytosol] + H2O [cytosol] + Sodium [cytosol] -> ADP [cytosol] + H+ [cytosol] + Sodium [extracellular space] + Phosphate [cytosol]. Sodium transport out via ABC system (EC 3.6.3.15, 3.6.3.7), encoded by CLOINNGCF_015550705_20330 or (CLOINNGCF_015550705_20420 and CLOINNGCF_015550705_20425 and CLOINNGCF_015550705_20430).
- H+ + Oxaloacetate -> CO2 + Pyruvate in the cytosol. Oxaloacetate decarboxylase (EC 1.1.1.38, 1.1.1.40, 4.1.1.3), encoded by CLOINNGCF_015550705_00830.
- H2O + Methylglyoxal + NAD+ -> 2 H+ + NADH + Pyruvate in the cytosol. PANO, encoded by CLOINNGCF_015550705_01245.
- Acetaldehyde + H+ + NADH <-> Ethanol + NAD+ in the cytosol. Alcohol dehydrogenase  reverse rxn  acetaldehyde   ethanol (EC 1.1.1.1, 1.1.1.71), encoded by CLOINNGCF_015550705_19220.
- Ethanol + NAD+ <-> Acetaldehyde + H+ + NADH in the cytosol. Alcohol dehydrogenase (ethanol) (EC 1.1.1.1, 1.1.1.71), encoded by CLOINNGCF_015550705_07030.
- Reduced glutathione + H+ + Methylglyoxal -> S-lactoyl-glutathione in the cytosol. MLG, encoded by CLOINNGCF_015550705_07900 or CLOINNGCF_015550705_13700.
- H2O + S-lactoyl-glutathione -> Reduced glutathione + 2 H+ + D-Lactate in the cytosol. SLGH, encoded by CLOINNGCF_015550705_17715.